iCN718 strain model 470.1295: Reactions with no subsystem
Organism: Acinetobacter baumannii strain 470.1295
67 reactions and 28 genes.

1. Mannose 1 phosphate guanylyltransferase, EC 2.7.7.13
   GTP C10H12N5O14P3 + H+ + D-Mannose 1-phosphate <-> GDP-D-mannose + Diphosphate  (cytosol)

2. EXOPOLYS
   2.794 DTDP-L-rhamnose + 0.265 GDP-D-mannose + 2.117 D-Glucose -> 2.794 DTDP C10H13N2O11P2 + 0.265 UDP C9H11N2O12P2  (cytosol)

3. UMP kinase, EC 2.7.4.14, 2.7.4.22, 2.7.4.4
   ATP C10H12N5O13P3 + UMP C9H11N2O9P <-> ADP C10H12N5O10P2 + UDP C9H11N2O12P2  (cytosol)
   Genes: ABAYE2062 or ABAYE1577

4. Hydroxypyruvate isomerase, EC 5.3.1.22
   Hydroxypyruvate <-> 2-Hydroxy-3-oxopropanoate  (cytosol)
   Genes: ABAYE3188

5. L-aspartate oxidase, EC 1.4.3.16, 1.4.3.2
   L-Aspartate + H2O + O2 -> Hydrogen peroxide + Ammonium + Oxaloacetate  (cytosol)
   Genes: ABAYE0935

6. Coproporphyrinogen oxidase (O2 required), EC 1.3.3.3
   Coproporphyrinogen III + 2 H+ + O2 -> 2 CO2 + 2 H2O + Protoporphyrinogen IX  (cytosol)
   Genes: ABAYE0378

7. Acetate transporter
   Acetate [extracellular space] -> Acetate [cytosol]

8. Inorganic phosphate exchange, diffusion
   Phosphate [cytosol] -> Phosphate [extracellular space]
   Genes: ABAYE2820

9. 2-dehydro-3-deoxy-phosphogluconate aldolase, EC 4.1.3.16, 4.1.3.42
   4 Hydroxy 2 oxoglutarate C5H4O6 <-> Glyoxylate + Pyruvate  (cytosol)
   Genes: ABAYE3280

10. Glycolate dehydrogenase (NAD), EC 1.1.1.26, 1.1.1.29, 1.1.1.79
   Glyoxylate + H+ + Nicotinamide adenine dinucleotide - reduced <-> Glycolate C2H3O3 + Nicotinamide adenine dinucleotide  (cytosol)

11. Glycolate dehydrogenase (NADP), EC 1.1.1.79
   Glyoxylate + H+ + Nicotinamide adenine dinucleotide phosphate - reduced <-> Glycolate C2H3O3 + Nicotinamide adenine dinucleotide phosphate  (cytosol)

12. Methylisocitrate lyase, EC 4.1.3.30
   Methylisocitrate <-> Pyruvate + Succinate  (cytosol)
   Genes: ABAYE3793

13. Acetolactate synthase (step 2)
   2-(alpha-Hydroxyethyl)thiamine diphosphate + Pyruvate -> (S)-2-Acetolactate + Thiamine diphosphate  (cytosol)
   Genes: (ABAYE2836 or ABAYE3239 or ABAYE3240) or ABAYE1030 or ABAYE0157 or (ABAYE1947 and ABAYE1948)

14. PDC
   2-(alpha-Hydroxyethyl)thiamine diphosphate <-> Acetaldehyde + Thiamine diphosphate  (cytosol)
   Genes: ABAYE1030

15. GGTP1
   5-l-glutamyl-peptide + Taurine C2H7NO3S -> 5-l-glutamyl-taurine + Peptide  (cytosol)
   Genes: ABAYE2905

16. GGTP2
   5-l-glutamyl-peptide + Se-methylselenocysteine -> Gamma-gamma-se-methylselenocysteine + Peptide  (cytosol)
   Genes: ABAYE2905

17. (3R)-3-Hydroxybutanoyl-CoA hydro-lyase, EC 4.2.1.55
   (R)-3-Hydroxybutyryl-CoA <-> Crotonoyl-CoA + H2O  (cytosol)
   Genes: ABAYE2836 or ABAYE3239 or ABAYE3240

18. Valine transaminase, EC 2.6.1.42, 2.6.1.6
   2-Oxoglutarate + L-Valine <-> 3-Methyl-2-oxobutanoate + L-Glutamate  (cytosol)
   Genes: ABAYE0483

19. PROTEIN
   0.488 L-Alanine + 0.281 L-Arginine + 0.229 L-Asparagine + 0.229 L-Aspartate + 40 ATP C10H12N5O13P3 + 0.087 L-Cysteine + 0.25 L-Glutamine + 0.25 L-Glutamate + 0.582 Glycine + 0.09 L-Histidine + 0.276 L-Isoleucine + 0.428 L-Leucine + 0.326 L-Lysine + 0.146 L-Methionine + 0.176 L-Phenylalanine + 0.21 L-Proline + 0.205 L-Serine + 0.241 L-Threonine + 0.054 L-Tryptophan + 0.131 L-Tyrosine + 0.402 L-Valine -> 40 ADP C10H12N5O10P2 + 40 Phosphate + protein  (cytosol)

20. MTAM_1
   5-Formyltetrahydrofolate + 2 H+ <-> H2O + 5,10-Methenyltetrahydrofolate  (cytosol)

21. Sodium transport (uniport)
   Sodium [extracellular space] <-> Sodium [cytosol]

22. O2 transport  diffusion
   O2 [extracellular space] <-> O2 [cytosol]

23. Undecaprenyl diphosphate synthase, EC 2.5.1, 2.5.1.31, 2.5.1.
   Farnesyl diphosphate + 8 Isopentenyl diphosphate -> 8 Diphosphate + Undecaprenyl diphosphate  (cytosol)

24. 4-(cytidine 5'-diphospho)-2-C-methyl-D-erythritol kinase, EC 2.7.1.148
   4-(cytidine 5'-diphospho)-2-C-methyl-D-erythritol + ATP C10H12N5O13P3 -> 2-phospho-4-(cytidine 5'-diphospho)-2-C-methyl-D-erythritol + ADP C10H12N5O10P2 + H+  (cytosol)

25. Isopentenyl-diphosphate D-isomerase, EC 5.3.3.2
   Isopentenyl diphosphate -> Dimethylallyl diphosphate  (cytosol)

26. 1-hydroxy-2-methyl-2-(E)-butenyl 4-diphosphate reductase (dmpp), EC 1.17.1.2
   1-hydroxy-2-methyl-2-(E)-butenyl 4-diphosphate + H+ + Nicotinamide adenine dinucleotide - reduced -> Dimethylallyl diphosphate + H2O + Nicotinamide adenine dinucleotide  (cytosol)

27. ATP synthase (four protons for one ATP), EC 3.6.3.14
   ADP C10H12N5O10P2 [cytosol] + 4 H+ [extracellular space] + Phosphate [cytosol] <-> ATP C10H12N5O13P3 [cytosol] + H2O [cytosol] + 3 H+ [cytosol]

28. PYR5CD2
   1-Pyrroline-5-carboxylate + 2 H2O + Nicotinamide adenine dinucleotide phosphate -> L-Glutamate + H+ + Nicotinamide adenine dinucleotide - reduced  (cytosol)

29. L arabinoase extracellular transport
   L-Arabinose [extracellular space] -> L-Arabinose [cytosol]

30. D-galactose transport via ABC system, EC 3.6.3.17
   ATP C10H12N5O13P3 [cytosol] + D-Galactose [extracellular space] + H2O [cytosol] -> ADP C10H12N5O10P2 [cytosol] + D-Galactose [cytosol] + H+ [cytosol] + Phosphate [cytosol]

31. Mannose transport via ABC transporter
   ATP C10H12N5O13P3 [cytosol] + H2O [cytosol] + D-Mannose [extracellular space] -> ADP C10H12N5O10P2 [cytosol] + H+ [cytosol] + D-Mannose [cytosol] + Phosphate [cytosol]

32. Glycerol transport via channel
   Glycerol [cytosol] -> Glycerol [extracellular space]

33. D xylose reversible transport
   D-Xylose [extracellular space] -> D-Xylose [cytosol]

34. D-ribose transport via ABC system, EC 3.6.3.17
   ATP C10H12N5O13P3 [cytosol] + H2O [cytosol] + D-Ribose [extracellular space] -> ADP C10H12N5O10P2 [cytosol] + H+ [cytosol] + Phosphate [cytosol] + D-Ribose [cytosol]

35. L-rhamnose transport (ATP-dependent)
   ATP C10H12N5O13P3 [cytosol] + H2O [cytosol] + L-Rhamnose [extracellular space] -> ADP C10H12N5O10P2 [cytosol] + H+ [cytosol] + Phosphate [cytosol] + L-Rhamnose [cytosol]

36. D-aspartate transport, extracellular
   D-Aspartate [cytosol] -> D-Aspartate [extracellular space]

37. Maltotriose transport via ABC system, EC 3.6.3
   ATP C10H12N5O13P3 [cytosol] + H2O [cytosol] + Maltotriose C18H32O16 [extracellular space] -> ADP C10H12N5O10P2 [cytosol] + H+ [cytosol] + Maltotriose C18H32O16 [cytosol] + Phosphate [cytosol]

38. Inositol transport in via ABC transport
   ATP C10H12N5O13P3 [cytosol] + H2O [cytosol] + Myo-Inositol [extracellular space] -> ADP C10H12N5O10P2 [cytosol] + H+ [cytosol] + Myo-Inositol [cytosol] + Phosphate [cytosol]

39. Propionate transport inout via proton symport
   H+ [extracellular space] + Propionate (n-C3:0) [extracellular space] -> H+ [cytosol] + Propionate (n-C3:0) [cytosol]

40. D malate transport in via proton symport
   H+ [extracellular space] + D-Malate [extracellular space] -> H+ [cytosol] + D-Malate [cytosol]

41. Pyruvate transport in via proton symport
   H+ [extracellular space] + Pyruvate [extracellular space] -> H+ [cytosol] + Pyruvate [cytosol]

42. LACLt2
   L-Lactate [extracellular space] <-> L-Lactate [cytosol]
   Genes: ABAYE3799

43. 2-Oxobutanoate transport (transport mechanism unknown - evidence from biolog data)
   2-Oxobutanoate [extracellular space] <-> 2-Oxobutanoate [cytosol]

44. 2-Oxobutanoate formate lyase, EC 2.3.1, 2.3.1.54
   2-Oxobutanoate + Coenzyme A -> Formate + Propanoyl-CoA  (cytosol)

45. GAR transformylase-T, EC 2.1.2, 2.1.2.-
   ATP C10H12N5O13P3 + Formate + N1-(5-Phospho-D-ribosyl)glycinamide -> ADP C10H12N5O10P2 + N2-Formyl-N1-(5-phospho-D-ribosyl)glycinamide + H+ + Phosphate  (cytosol)
   Genes: ABAYE2179

46. FGFT
   N2-Formyl-N1-(5-phospho-D-ribosyl)glycinamide + 3 H+ + 5,6,7,8-Tetrahydrofolate -> N1-(5-Phospho-D-ribosyl)glycinamide + H2O + 5,10-Methenyltetrahydrofolate  (cytosol)
   Genes: ABAYE0888 or ABAYE2179

47. Purine-nucleoside phosphorylase (Adenosine), EC 2.4.2.1
   Adenosine + Phosphate <-> Adenine + Alpha-D-Ribose 1-phosphate  (cytosol)
   Genes: ABAYE0062

48. Glycine oxidase, EC 1.4.3.19, 1.4.3.3
   Glycine + H2O + O2 -> Glyoxylate + Hydrogen peroxide + Ammonium  (cytosol)
   Genes: ABAYE2910

49. HPOXR
   2 Hydrogen peroxide -> 2 H2O + 2 O2  (cytosol)

50. Methyl cis aconitase
   2-Methylcitrate -> Methylisocitrate  (cytosol)

51. 3-oxopropionyl-CoA:NAD+ oxidoreductase
   H+ + Malonyl CoA C24H33N7O19P3S + Nicotinamide adenine dinucleotide phosphate - reduced -> 3-oxopropionyl-CoA + H2O + Nicotinamide adenine dinucleotide phosphate  (cytosol)

52. 3-hydroxypropionyl-CoA:NADP+ oxidoreductase, EC 1.1.1.-
   3-oxopropionyl-CoA + H+ + Nicotinamide adenine dinucleotide phosphate - reduced -> 3-Hydroxypropionyl-CoA + Nicotinamide adenine dinucleotide phosphate  (cytosol)

53. Citrate lyase, EC 4.1.3.6
   Citrate -> Acetate + Oxaloacetate  (cytosol)

54. GLCD
   D-Glucose + Nicotinamide adenine dinucleotide phosphate -> D-Gluconate + Nicotinamide adenine dinucleotide phosphate - reduced  (cytosol)
   Genes: ABAYE0351

55. ARApts
   Phosphoenolpyruvate [cytosol] + D-Xylose [extracellular space] -> Pyruvate [cytosol] + D-Xylulose 5-phosphate [cytosol]

56. XYLpts
   D-Xylose [extracellular space] -> D-Xylulose 5-phosphate [cytosol]

57. Nitrite transport, extracellular
   Nitrite [extracellular space] -> Nitrite [cytosol]
   Genes: ABAYE1150 or ABAYE1725 or ABAYE1785

58. DNA
   4.4 ATP C10H12N5O13P3 + 0.987 DATP C10H12N5O12P3 + 0.631 DCTP C9H12N3O13P3 + 0.631 DGTP C10H12N5O13P3 + 0.987 DTTP C10H13N2O14P3 -> 4.4 ADP C10H12N5O10P2 + 4.4 Phosphate + 3.237 Diphosphate  (cytosol)

59. Dna sink transport reaction
   ->

60. RNA
   2.045 ATP C10H12N5O13P3 + 0.686 CTP C9H12N3O14P3 + 0.92 GTP C10H12N5O14P3 + 0.689 UTP C9H11N2O15P3 -> 1.25 ADP C10H12N5O10P2 + 1.25 Phosphate + 3.091 Diphosphate + RNA c  (cytosol)

61. CAV
   0.163 Coenzyme A + 0.159 Flavin adenine dinucleotide oxidized + 0.274 FMN C17H19N4O9P + 0.405 Menaquinone 8 + 0.188 Nicotinamide adenine dinucleotide + 0.168 Nicotinamide adenine dinucleotide phosphate + 0.739 Pyridoxine + 0.281 5,6,7,8-Tetrahydrofolate -> Cav c  (cytosol)

62. PHOSPHOLIPID
   0.12 2-Acyl-sn-glycero-3-phosphoethanolamine (n-C16:0) + 0.168 Cardiolipin (tetrahexadecanoyl, n-C16:0) + 0.548 Phosphatidylethanolamine (dihexadecanoyl, n-C16:0) + 0.302 Phosphatidylglycerol (dihexadecanoyl, n-C16:0) -> Phospholipid c  (cytosol)

63. LIPIDS
   0.157 Beta hydroxy dodecanoic acid + 0.058 Decanoyl acyl carrier protein + 0.185 Dodecanoyl-ACP + 0.067 Heptadecanoyl-ACP + 0.06 Heptadecenoyl-ACP + 1.082 Hexanoyl acyl carrier protein + 0.74 Hexadecenoyl-ACP + 0.032 Octanoyl acyl carrier protein + 1.443 Octadecenoyl-ACP + 0.012 Pentadecanoyl-ACP + 0.013 Tetradecanoyl-ACP -> 3.692 Acyl carrier protein + Lipids c  (cytosol)

64. LPS_1
   0.079 Beta hydroxy dodecanoic acid + 0.071 Beta hydroxy tetradecanoic acid + 0.037 Dodecanoyl-ACP + 0.018 DTDP-L-rhamnose + 0.821 D-Glucose + 0.014 Hexanoyl acyl carrier protein + 0.182 3-Deoxy-D-manno-2-octulosonate + 0.009 Octanoyl acyl carrier protein + 0.008 Octadecenoyl-ACP + 0.255 UDP N acetyl D galactosamine C17H25N3O17P2 + 0.365 UDP-N-acetyl-D-glucosamine + 0.656 UDPgalactose -> 0.068 Acyl carrier protein + 0.068 DTDP C10H13N2O11P2 + Lps c + 1.276 UDP C9H11N2O12P2  (cytosol)

65. 5-methyltetrahydropteroyltriglutamate methyltransferase
   S-Adenosyl-L-homocysteine + H+ + 5 Methyltetrahydropteroyltri L glutamate C25H36N8O12 -> S-Adenosyl-L-methionine + Tetrahydropteroyltri L glutamate C24H34N8O12  (cytosol)

66. ABAH
   2-Octaprenyl-3-methyl-6-methoxy- 1,4-benzoquinol + S-Adenosyl-L-methionine <-> S-Adenosyl-L-homocysteine + H+ + Ubiquinone-8  (cytosol)
   Genes: ABAYE3834

67. Homocysteine S-methyltransferase, EC 2.1.1, 2.1.1.10
   S-Adenosyl-L-methionine + L-Homocysteine -> S-Adenosyl-L-homocysteine + H+ + L-Methionine  (cytosol)
   Genes: ABAYE2871

Genes: ABAYE3188, ABAYE3793, ABAYE2062, ABAYE1577, ABAYE0935, ABAYE0378, ABAYE2820, ABAYE3280, ABAYE2905, ABAYE1030, ABAYE2836, ABAYE3239, ABAYE3240, ABAYE0483, ABAYE0888, ABAYE2179, ABAYE0157, ABAYE1947, ABAYE1948, ABAYE3799, ABAYE0062, ABAYE3834, ABAYE2871, ABAYE2910, ABAYE0351, ABAYE1150, ABAYE1725, ABAYE1785